Metabolic pathways - Streptomyces davaonensis (part 2 of 9)
KEGG pathway sdv01100
Organism: Streptomyces davaonensis (Prokaryotes > Bacteria > Actinomycetota > Streptomyces)
Projected from a reference pathway through KEGG orthologs, so not all of it need apply to this organism.

## Gluconeogenesis, oxaloacetate => fructose-6P (module M00003, complete in this genome)
5. 3-Phospho-D-glyceroyl phosphate <=> D-Glyceraldehyde 3-phosphate. Reaction R01061 (BN159_0763, gap), as in step 6 of module M00001.
6. D-Glyceraldehyde 3-phosphate <=> Glycerone phosphate. Reaction R01015 (tpiA), as in step 5 of module M00001.
7. Glycerone phosphate + D-Glyceraldehyde 3-phosphate <=> D-Fructose 1,6-bisphosphate. Reaction R01068 (fba, BN159_7889), as in step 4 of module M00001.
8. D-Fructose 1,6-bisphosphate <=> D-Fructose 6-phosphate. D-Fructose 1,6-bisphosphate + H2O <=> D-Fructose 6-phosphate + Orthophosphate (R00762, EC 3.1.3.11). Catalysed by fructose-1,6-bisphosphatase II: glpX (BN159_3347).

## C5 isoprenoid biosynthesis, non-mevalonate pathway (module M00096, complete in this genome)
1. D-Glyceraldehyde 3-phosphate + Pyruvate <=> 1-Deoxy-D-xylulose 5-phosphate. Pyruvate + D-Glyceraldehyde 3-phosphate <=> 1-Deoxy-D-xylulose 5-phosphate + CO2 (R05636, EC 2.2.1.7). Catalysed by 1-deoxy-D-xylulose-5-phosphate synthase: dxs1 (BN159_1593), dxs2 (BN159_2401).
2. 1-Deoxy-D-xylulose 5-phosphate <=> 2-C-Methyl-D-erythritol 4-phosphate. 2-C-Methyl-D-erythritol 4-phosphate + NADP+ <=> 1-Deoxy-D-xylulose 5-phosphate + NADPH + H+ (R05688, EC 1.1.1.267). Catalysed by 1-deoxy-D-xylulose-5-phosphate reductoisomerase: dxr (BN159_2738).
3. 2-C-Methyl-D-erythritol 4-phosphate <=> 4-(Cytidine 5'-diphospho)-2-C-methyl-D-erythritol. 2-C-Methyl-D-erythritol 4-phosphate + CTP <=> 4-(Cytidine 5'-diphospho)-2-C-methyl-D-erythritol + Diphosphate (R05633, EC 2.7.7.60). Catalysed by 2-C-methyl-D-erythritol 4-phosphate cytidylyltransferase: ispD (BN159_4845).
4. 4-(Cytidine 5'-diphospho)-2-C-methyl-D-erythritol <=> 2-Phospho-4-(cytidine 5'-diphospho)-2-C-methyl-D-erythritol. 4-(Cytidine 5'-diphospho)-2-C-methyl-D-erythritol + ATP <=> 2-Phospho-4-(cytidine 5'-diphospho)-2-C-methyl-D-erythritol + ADP (R05634, EC 2.7.1.148). Catalysed by 4-diphosphocytidyl-2-C-methyl-D-erythritol kinase: ispE (BN159_5129).
5. 2-Phospho-4-(cytidine 5'-diphospho)-2-C-methyl-D-erythritol <=> 2-C-Methyl-D-erythritol 2,4-cyclodiphosphate. 2-Phospho-4-(cytidine 5'-diphospho)-2-C-methyl-D-erythritol <=> 2-C-Methyl-D-erythritol 2,4-cyclodiphosphate + CMP (R05637, EC 4.6.1.12). Catalysed by 2-C-methyl-D-erythritol 2,4-cyclodiphosphate synthase: ispF (BN159_4846).
6. 2-C-Methyl-D-erythritol 2,4-cyclodiphosphate <=> 1-Hydroxy-2-methyl-2-butenyl 4-diphosphate. 2-C-Methyl-D-erythritol 2,4-cyclodiphosphate + 2 Reduced ferredoxin <=> 1-Hydroxy-2-methyl-2-butenyl 4-diphosphate + H2O + 2 Oxidized ferredoxin (R08689, EC 1.17.7.1). Catalysed by (E)-4-hydroxy-3-methylbut-2-enyl-diphosphate synthase: ispG2 (BN159_1594), ispG1 (BN159_2736). Alternatively: 1-Hydroxy-2-methyl-2-butenyl 4-diphosphate + H2O + Oxidized flavodoxin <=> 2-C-Methyl-D-erythritol 2,4-cyclodiphosphate + Reduced flavodoxin (R10859, EC 1.17.7.3). Catalysed by (E)-4-hydroxy-3-methylbut-2-enyl-diphosphate synthase: ispG2, ispG1.
7. 1-Hydroxy-2-methyl-2-butenyl 4-diphosphate <=> Isopentenyl diphosphate. 1-Hydroxy-2-methyl-2-butenyl 4-diphosphate + 2 Reduced ferredoxin + 2 H+ <=> Isopentenyl diphosphate + 2 Oxidized ferredoxin + H2O (R05884, EC 1.17.7.4). Catalysed by 4-hydroxy-3-methylbut-2-en-1-yl diphosphate reductase: ispH (BN159_3342).
8. Isopentenyl diphosphate <=> Dimethylallyl diphosphate (R01123, EC 5.3.3.2). Catalysed by isopentenyl-diphosphate Delta-isomerase: idi (BN159_1669), fni (BN159_7953).

## Type II polyketide backbone biosynthesis, acyl-CoA + malonyl-CoA => polyketide (module M00778, complete in this genome)
1. Malonyl-CoA <=> 3,5,7,9,11,13,15-Heptaoxo-hexadecanoyl-[acp]. 8 Malonyl-CoA + Acyl-carrier protein <=> 3,5,7,9,11,13,15-Heptaoxo-hexadecanoyl-[acp] + 8 CO2 + 8 CoA (R09258, EC 2.3.1.-). Catalysed by minimal PKS ketosynthase (KS/KS alpha): BN159_2471, tcmK (BN159_2515); minimal PKS chain-length factor (CLF/KS beta): BN159_2470, tcmL (BN159_2514); minimal PKS acyl carrier protein: BN159_2492, BN159_2513.
2. 3,5,7,9,11,13,15-Heptaoxo-hexadecanoyl-[acp] <=> 7,9,12-Octaketide intermediate 1 (R09259). Catalysed by minimal PKS ketosynthase (KS/KS alpha): BN159_2471, tcmK; minimal PKS chain-length factor (CLF/KS beta): BN159_2470, tcmL; minimal PKS acyl carrier protein: BN159_2492, BN159_2513.
3. 7,9,12-Octaketide intermediate 1 <=> 7,9,12-Octaketide intermediate 2. 7,9,12-Octaketide intermediate 1 + NADPH + H+ <=> 7,9,12-Octaketide intermediate 2 + NADP+ (R09262, EC 1.1.1.-). Catalysed by ketoreductase: BN159_2469, BN159_2517.
4. 7,9,12-Octaketide intermediate 2 <=> 7,9,12-Octaketide intermediate 3. 7,9,12-Octaketide intermediate 2 <=> 7,9,12-Octaketide intermediate 3 + 2 H2O (R09265, EC 4.2.1.-). Catalysed by aromatase: BN159_2468, BN159_2505, BN159_2518.
5. 7,9,12-Octaketide intermediate 3 <=> Octaketide bicyclic intermediate. 7,9,12-Octaketide intermediate 3 <=> Octaketide bicyclic intermediate + H2O (R09305, EC 4.-.-.-). Catalysed by cyclase: BN159_2464.
6. From the substrate of step 1: Malonamoyl-[acyl-carrier protein] + Malonyl-CoA <=> 18-Carbamoyl-3,5,7,9,11,13,15,17-octaoxooctadecanoyl-[acp]. Malonamoyl-[acyl-carrier protein] + 8 Malonyl-CoA <=> 18-Carbamoyl-3,5,7,9,11,13,15,17-octaoxooctadecanoyl-[acp] + 8 CO2 + 8 CoA (R11516, EC 2.3.1.260). Catalysed by minimal PKS ketosynthase (KS/KS alpha): BN159_2471, tcmK; minimal PKS chain-length factor (CLF/KS beta): BN159_2470, tcmL; minimal PKS acyl carrier protein: BN159_2492, BN159_2513.
7. 18-Carbamoyl-3,5,7,9,11,13,15,17-octaoxooctadecanoyl-[acp] <=> C-9 Reduced nonaketamide. 18-Carbamoyl-3,5,7,9,11,13,15,17-octaoxooctadecanoyl-[acp] + NADPH + H+ <=> C-9 Reduced nonaketamide + NADP+ (R06642, EC 1.1.1.-). Catalysed by ketoreductase: BN159_2469, BN159_2517.
8. C-9 Reduced nonaketamide <=> Nonaketamide monocyclic intermediate. Reaction R09187. No gene is listed for this step.
9. Nonaketamide monocyclic intermediate <=> Nonaketamide tricyclic intermediate. Reaction R09188. No gene is listed for this step.
10. From the substrate of step 6: Malonyl-CoA <=> 3,5,7,9,11,13,15,17,19-Nonaoxo-eicosanoyl-[acp]. 10 Malonyl-CoA + Acyl-carrier protein <=> 3,5,7,9,11,13,15,17,19-Nonaoxo-eicosanoyl-[acp] + 10 CO2 + 10 CoA (R06643, EC 2.3.1.235, 2.3.1.-). Catalysed by minimal PKS ketosynthase (KS/KS alpha): BN159_2471, tcmK; minimal PKS chain-length factor (CLF/KS beta): BN159_2470, tcmL; minimal PKS acyl carrier protein: BN159_2492, BN159_2513.
11. 3,5,7,9,11,13,15,17,19-Nonaoxo-eicosanoyl-[acp] <=> 7,9,12-Decaketide intermediate 1. Reaction R09260. No gene is listed for this step.
12. 7,9,12-Decaketide intermediate 1 <=> 7,9,12-Decaketide intermediate 2. 7,9,12-Decaketide intermediate 1 + NADPH + H+ <=> 7,9,12-Decaketide intermediate 2 + NADP+ (R09263, EC 1.1.1.-). Catalysed by ketoreductase: BN159_2469, BN159_2517.
13. 7,9,12-Decaketide intermediate 2 <=> 7,9,12-Decaketide intermediate 3. Reaction R09266. No gene is listed for this step.
14. 7,9,12-Decaketide intermediate 3 <=> Deoxynogalonate. Reaction R09325. No gene is listed for this step.
15. From the product of step 10: 3,5,7,9,11,13,15,17,19-Nonaoxo-eicosanoyl-[acp] <=> 7,12-Decaketide intermediate 1. Reaction R09268. No gene is listed for this step.
16. 7,12-Decaketide intermediate 1 <=> Decaketide tricyclic intermediate. Reaction R09350. No gene is listed for this step.
17. From the product of step 10: 3,5,7,9,11,13,15,17,19-Nonaoxo-eicosanoyl-[acp] <=> 9,14-Decaketide intermediate 1. Reaction R09269. No gene is listed for this step.

## Heme biosynthesis, bacteria, glutamyl-tRNA => coproporphyrin III => heme (module M00926, complete in this genome)
1. L-Glutamyl-tRNA(Glu) <=> (S)-4-Amino-5-oxopentanoate. L-Glutamyl-tRNA(Glu) + NADPH + H+ <=> (S)-4-Amino-5-oxopentanoate + tRNA(Glu) + NADP+ (R04109, EC 1.2.1.70). Catalysed by glutamyl-tRNA reductase: hemA (BN159_3979).
2. (S)-4-Amino-5-oxopentanoate <=> 5-Aminolevulinate. 5-Aminolevulinate <=> (S)-4-Amino-5-oxopentanoate (R02272, EC 5.4.3.8). Catalysed by glutamate-1-semialdehyde 2,1-aminomutase: hemL (BN159_3915).
3. 5-Aminolevulinate <=> Porphobilinogen. 2 5-Aminolevulinate <=> Porphobilinogen + 2 H2O (R00036, EC 4.2.1.24). Catalysed by porphobilinogen synthase: hemB (BN159_3975).
4. Porphobilinogen <=> Hydroxymethylbilane. 4 Porphobilinogen + H2O <=> Hydroxymethylbilane + 4 Ammonia (R00084, EC 2.5.1.61). Catalysed by hydroxymethylbilane synthase: hemC1 (BN159_3978), BN159_7764, hemC2 (BN159_8330).
5. Hydroxymethylbilane <=> Uroporphyrinogen III. Hydroxymethylbilane <=> Uroporphyrinogen III + H2O (R03165, EC 4.2.1.75). Catalysed by uroporphyrinogen-III synthase: BN159_5330; uroporphyrinogen III methyltransferase / synthase: BN159_3977.
6. Uroporphyrinogen III <=> Coproporphyrinogen III. Uroporphyrinogen III <=> Coproporphyrinogen III + 4 CO2 (R03197, EC 4.1.1.37). Catalysed by uroporphyrinogen decarboxylase: hemE (BN159_2390).
7. Coproporphyrinogen III <=> Coproporphyrin III. Coproporphyrinogen III + 3 Oxygen <=> Coproporphyrin III + 3 Hydrogen peroxide (R04178, EC 1.3.3.15). Catalysed by protoporphyrinogen/coproporphyrinogen III oxidase: BN159_2385.
8. Coproporphyrin III <=> Fe-coproporphyrin III. Fe-coproporphyrin III + 2 H+ <=> Coproporphyrin III + Fe2+ (R11329, EC 4.99.1.9). Catalysed by protoporphyrin/coproporphyrin ferrochelatase: hemH (BN159_2596).
9. Fe-coproporphyrin III <=> Heme. Fe-coproporphyrin III + 2 Hydrogen peroxide <=> Heme + 2 CO2 + 4 H2O (R11522, EC 1.3.98.5). Catalysed by hydrogen peroxide-dependent heme synthase: BN159_2384.

## Deoxyribonucleotide biosynthesis, ADP/GDP/CDP/UDP => dATP/dGTP/dCTP/dUTP (module M00053, complete in this genome)
1. ADP <=> dADP. dADP + Thioredoxin disulfide + H2O <=> Thioredoxin + ADP (R02017, EC 1.17.4.1). Catalysed by ribonucleoside-diphosphate reductase alpha chain: nrdJ (BN159_2643), nrdL (BN159_3150); ribonucleoside-diphosphate reductase beta chain: BN159_3151.
2. dADP <=> dATP. ATP + dADP <=> ADP + dATP (R01137, EC 2.7.4.6). Catalysed by nucleoside-diphosphate kinase: ndk (BN159_5680).
3. New starting compound: GDP <=> dGDP. dGDP + Thioredoxin disulfide + H2O <=> GDP + Thioredoxin (R02019, EC 1.17.4.1). Catalysed by ribonucleoside-diphosphate reductase alpha chain: nrdJ, nrdL; ribonucleoside-diphosphate reductase beta chain: BN159_3151.
4. dGDP <=> dGTP. ATP + dGDP <=> ADP + dGTP (R01857, EC 2.7.4.6). Catalysed by nucleoside-diphosphate kinase: ndk.
5. New starting compound: CDP <=> dCDP. dCDP + Thioredoxin disulfide + H2O <=> Thioredoxin + CDP (R02024, EC 1.17.4.1). Catalysed by ribonucleoside-diphosphate reductase alpha chain: nrdJ, nrdL; ribonucleoside-diphosphate reductase beta chain: BN159_3151.
6. dCDP <=> dCTP. ATP + dCDP <=> ADP + dCTP (R02326, EC 2.7.4.6). Catalysed by nucleoside-diphosphate kinase: ndk.
7. New starting compound: UDP <=> dUDP. dUDP + Thioredoxin disulfide + H2O <=> Thioredoxin + UDP (R02018, EC 1.17.4.1). Catalysed by ribonucleoside-diphosphate reductase alpha chain: nrdJ, nrdL; ribonucleoside-diphosphate reductase beta chain: BN159_3151.
8. dUDP <=> dUTP. ATP + dUDP <=> ADP + dUTP (R02331, EC 2.7.4.6). Catalysed by nucleoside-diphosphate kinase: ndk.

## Siroheme biosynthesis, glutamyl-tRNA => siroheme (module M00846, complete in this genome)
1. L-Glutamyl-tRNA(Glu) <=> (S)-4-Amino-5-oxopentanoate. Reaction R04109 (hemA), as in step 1 of module M00926.
2. (S)-4-Amino-5-oxopentanoate <=> 5-Aminolevulinate. Reaction R02272 (hemL), as in step 2 of module M00926.
3. 5-Aminolevulinate <=> Porphobilinogen. Reaction R00036 (hemB), as in step 3 of module M00926.
4. Porphobilinogen <=> Hydroxymethylbilane. Reaction R00084 (hemC1, BN159_7764, hemC2), as in step 4 of module M00926.
5. Hydroxymethylbilane <=> Uroporphyrinogen III. Reaction R03165 (BN159_5330, BN159_3977), as in step 5 of module M00926.
6. Uroporphyrinogen III <=> Precorrin 2. 2 S-Adenosyl-L-methionine + Uroporphyrinogen III <=> 2 S-Adenosyl-L-homocysteine + Precorrin 2 (R03194, EC 2.1.1.107). Catalysed by uroporphyrin-III C-methyltransferase / precorrin-2 dehydrogenase / sirohydrochlorin ferrochelatase: BN159_7031; uroporphyrinogen III methyltransferase / synthase: BN159_3977.
7. Precorrin 2 <=> Sirohydrochlorin. Precorrin 2 + NAD+ <=> Sirohydrochlorin + NADH + H+ (R03947, EC 1.3.1.76). Catalysed by uroporphyrin-III C-methyltransferase / precorrin-2 dehydrogenase / sirohydrochlorin ferrochelatase: BN159_7031.
8. Sirohydrochlorin <=> Siroheme. Siroheme + 2 H+ <=> Fe2+ + Sirohydrochlorin (R02864, EC 4.99.1.4). Catalysed by uroporphyrin-III C-methyltransferase / precorrin-2 dehydrogenase / sirohydrochlorin ferrochelatase: BN159_7031.

## C5 isoprenoid biosynthesis, mevalonate pathway (module M00095, complete in this genome)
1. Acetyl-CoA <=> Acetoacetyl-CoA. Reaction R00238 (thlA1, fadA1, BN159_3016, thlA3, phaA, pcaF3, BN159_8183, paaJ3, fadA3), as in step 28 of module M00087.
2. Acetoacetyl-CoA + Acetyl-CoA <=> (S)-3-Hydroxy-3-methylglutaryl-CoA. (S)-3-Hydroxy-3-methylglutaryl-CoA + CoA <=> Acetyl-CoA + H2O + Acetoacetyl-CoA (R01978, EC 2.3.3.10). Catalysed by hydroxymethylglutaryl-CoA synthase: BN159_7955.
3. (S)-3-Hydroxy-3-methylglutaryl-CoA <=> (R)-Mevalonate. (R)-Mevalonate + CoA + 2 NADP+ <=> (S)-3-Hydroxy-3-methylglutaryl-CoA + 2 NADPH + 2 H+ (R02082, EC 1.1.1.34). Catalysed by hydroxymethylglutaryl-CoA reductase (NADPH): hmgA3 (BN159_7954).
4. (R)-Mevalonate <=> (R)-5-Phosphomevalonate. ATP + (R)-Mevalonate <=> ADP + (R)-5-Phosphomevalonate (R02245, EC 2.7.1.36). Catalysed by mevalonate kinase: BN159_7950.
5. (R)-5-Phosphomevalonate <=> (R)-5-Diphosphomevalonate. ATP + (R)-5-Phosphomevalonate <=> ADP + (R)-5-Diphosphomevalonate (R03245, EC 2.7.4.2). Catalysed by phosphomevalonate kinase: BN159_7952.
6. (R)-5-Diphosphomevalonate <=> Isopentenyl diphosphate. ATP + (R)-5-Diphosphomevalonate <=> ADP + Orthophosphate + Isopentenyl diphosphate + CO2 (R01121, EC 4.1.1.33). Catalysed by diphosphomevalonate decarboxylase: BN159_7951.
7. Isopentenyl diphosphate <=> Dimethylallyl diphosphate. Reaction R01123 (idi, fni), as in step 8 of module M00096.

## UDP-MurNAc biosynthesis, Fru-6P => UDP-MurNAc (module M00995, complete in this genome)
1. D-Fructose 6-phosphate <=> D-Glucosamine 6-phosphate. L-Glutamine + D-Fructose 6-phosphate <=> L-Glutamate + D-Glucosamine 6-phosphate (R00768, EC 2.6.1.16). Catalysed by glutamine---fructose-6-phosphate transaminase (isomerizing): glmS1 (BN159_3681), glmS3 (BN159_5481).
2. D-Glucosamine 6-phosphate <=> alpha-D-Glucosamine 1-phosphate. alpha-D-Glucosamine 1-phosphate <=> D-Glucosamine 6-phosphate (R02060, EC 5.4.2.10). Catalysed by phosphoglucosamine mutase: glmM (BN159_3686).
3. alpha-D-Glucosamine 1-phosphate <=> N-Acetyl-alpha-D-glucosamine 1-phosphate. Acetyl-CoA + alpha-D-Glucosamine 1-phosphate <=> CoA + N-Acetyl-alpha-D-glucosamine 1-phosphate (R05332, EC 2.3.1.157). Catalysed by bifunctional UDP-N-acetylglucosamine pyrophosphorylase / glucosamine-1-phosphate N-acetyltransferase: glmU (BN159_5154).
4. N-Acetyl-alpha-D-glucosamine 1-phosphate <=> UDP-N-acetyl-alpha-D-glucosamine. UTP + N-Acetyl-alpha-D-glucosamine 1-phosphate <=> Diphosphate + UDP-N-acetyl-alpha-D-glucosamine (R00416, EC 2.7.7.23). Catalysed by bifunctional UDP-N-acetylglucosamine pyrophosphorylase / glucosamine-1-phosphate N-acetyltransferase: glmU.
5. UDP-N-acetyl-alpha-D-glucosamine <=> UDP-N-acetyl-3-(1-carboxyvinyl)-D-glucosamine. Phosphoenolpyruvate + UDP-N-acetyl-alpha-D-glucosamine <=> UDP-N-acetyl-3-(1-carboxyvinyl)-D-glucosamine + Orthophosphate (R00660, EC 2.5.1.7). Catalysed by UDP-N-acetylglucosamine 1-carboxyvinyltransferase: BN159_2433, murA (BN159_5338).
6. UDP-N-acetyl-3-(1-carboxyvinyl)-D-glucosamine <=> UDP-N-acetylmuramate. UDP-N-acetylmuramate + NAD+ <=> UDP-N-acetyl-3-(1-carboxyvinyl)-D-glucosamine + NADH + H+ (R03191, EC 1.3.1.98). Catalysed by UDP-N-acetylmuramate dehydrogenase: murB (BN159_3752). Alternatively: UDP-N-acetylmuramate + NADP+ <=> UDP-N-acetyl-3-(1-carboxyvinyl)-D-glucosamine + NADPH + H+ (R03192, EC 1.3.1.98). Catalysed by UDP-N-acetylmuramate dehydrogenase: murB.

## Tryptophan biosynthesis, chorismate => tryptophan (module M00023, complete in this genome)
1. Chorismate <=> Anthranilate. Chorismate + Ammonia <=> Anthranilate + Pyruvate + H2O (R00985, EC 4.1.3.27). Catalysed by anthranilate synthase component I: trpE (BN159_6401); anthranilate synthase: trpE(G) (BN159_4424). Alternatively: Chorismate + L-Glutamine <=> Anthranilate + Pyruvate + L-Glutamate (R00986, EC 4.1.3.27). Catalysed by anthranilate synthase component I: trpE; anthranilate synthase: trpE(G).
2. Anthranilate <=> N-(5-Phospho-D-ribosyl)anthranilate. N-(5-Phospho-D-ribosyl)anthranilate + Diphosphate <=> Anthranilate + 5-Phospho-alpha-D-ribose 1-diphosphate (R01073, EC 2.4.2.18). Catalysed by anthranilate phosphoribosyltransferase: trpD (BN159_6288).
3. N-(5-Phospho-D-ribosyl)anthranilate <=> 1-(2-Carboxyphenylamino)-1-deoxy-D-ribulose 5-phosphate (R03509, EC 5.3.1.24). Catalysed by phosphoribosyl isomerase A: priA1.
4. 1-(2-Carboxyphenylamino)-1-deoxy-D-ribulose 5-phosphate <=> Indoleglycerol phosphate. 1-(2-Carboxyphenylamino)-1-deoxy-D-ribulose 5-phosphate <=> Indoleglycerol phosphate + CO2 + H2O (R03508, EC 4.1.1.48). Catalysed by indole-3-glycerol phosphate synthase: trpC1 (BN159_6405).
5. Indoleglycerol phosphate <=> L-Tryptophan. L-Serine + Indoleglycerol phosphate <=> L-Tryptophan + D-Glyceraldehyde 3-phosphate + H2O (R02722, EC 4.2.1.20). Catalysed by tryptophan synthase alpha chain: trpA (BN159_6407); tryptophan synthase beta chain: trpB (BN159_6406).

## Ornithine biosynthesis, glutamate => ornithine (module M00028, complete in this genome)
1. L-Glutamate <=> N-Acetyl-L-glutamate. Acetyl-CoA + L-Glutamate <=> CoA + N-Acetyl-L-glutamate (R00259, EC 2.3.1.1). Catalysed by amino-acid N-acetyltransferase: BN159_4032; glutamate N-acetyltransferase / amino-acid N-acetyltransferase: argJ (BN159_7003); N-acetylglutamate synthase: BN159_3276.
2. N-Acetyl-L-glutamate <=> N-Acetyl-L-glutamate 5-phosphate. ATP + N-Acetyl-L-glutamate <=> ADP + N-Acetyl-L-glutamate 5-phosphate (R02649, EC 2.7.2.8). Catalysed by acetylglutamate kinase: argB (BN159_7004).
3. N-Acetyl-L-glutamate 5-phosphate <=> N-Acetyl-L-glutamate 5-semialdehyde. N-Acetyl-L-glutamate 5-semialdehyde + Orthophosphate + NADP+ <=> N-Acetyl-L-glutamate 5-phosphate + NADPH + H+ (R03443, EC 1.2.1.38). Catalysed by N-acetyl-gamma-glutamyl-phosphate reductase: argC (BN159_7002).
4. N-Acetyl-L-glutamate 5-semialdehyde <=> N-Acetylornithine. N-Acetylornithine + 2-Oxoglutarate <=> N-Acetyl-L-glutamate 5-semialdehyde + L-Glutamate (R02283, EC 2.6.1.11). Catalysed by acetylornithine/N-succinyldiaminopimelate aminotransferase: argD.
5. N-Acetylornithine <=> L-Ornithine. N-Acetylornithine + H2O <=> Acetate + L-Ornithine (R00669, EC 3.5.1.16). Catalysed by acetylornithine deacetylase: BN159_3946. Alternatively: N-Acetylornithine + L-Glutamate <=> L-Ornithine + N-Acetyl-L-glutamate (R02282, EC 2.3.1.35). Catalysed by glutamate N-acetyltransferase / amino-acid N-acetyltransferase: argJ.

## Glyoxylate cycle (module M00012, complete in this genome)
1. Acetyl-CoA + Oxaloacetate <=> Citrate. Reaction R00351 (BN159_2616, BN159_2617, citA, gltA2), as in step 1 of module M00009.
2. Citrate <=> cis-Aconitate. Reaction R01325 (acnA), as in step 2 of module M00009.
3. cis-Aconitate <=> Isocitrate. Reaction R01900 (acnA), as in step 2 of module M00009.
4. Isocitrate <=> Glyoxylate. Isocitrate <=> Succinate + Glyoxylate (R00479, EC 4.1.3.1). Catalysed by isocitrate/methylisocitrate lyase: icl (BN159_0717).
5. Acetyl-CoA + Glyoxylate <=> (S)-Malate. (S)-Malate + CoA <=> Acetyl-CoA + H2O + Glyoxylate (R00472, EC 2.3.3.9). Catalysed by malate synthase: aceB1 (BN159_0718), aceB3 (BN159_2072).
6. (S)-Malate <=> Oxaloacetate. Reaction R00342 (mdh), as in step 10 of module M00009.

## Threonine biosynthesis, aspartate => homoserine => threonine (module M00018, complete in this genome)
1. L-Aspartate <=> 4-Phospho-L-aspartate. Reaction R00480 (ask), as in step 1 of module M00016.
2. 4-Phospho-L-aspartate <=> L-Aspartate 4-semialdehyde. Reaction R02291 (asd1, asd3), as in step 2 of module M00016.
3. L-Aspartate 4-semialdehyde <=> L-Homoserine. L-Homoserine + NAD+ <=> L-Aspartate 4-semialdehyde + NADH + H+ (R01773, EC 1.1.1.3). Catalysed by homoserine dehydrogenase: hom (BN159_3058). Alternatively: L-Homoserine + NADP+ <=> L-Aspartate 4-semialdehyde + NADPH + H+ (R01775, EC 1.1.1.3). Catalysed by homoserine dehydrogenase: hom.
4. L-Homoserine <=> O-Phospho-L-homoserine. ATP + L-Homoserine <=> ADP + O-Phospho-L-homoserine (R01771, EC 2.7.1.39). Catalysed by homoserine kinase: thrB (BN159_3056).
5. O-Phospho-L-homoserine <=> L-Threonine. O-Phospho-L-homoserine + H2O <=> L-Threonine + Orthophosphate (R01466, EC 4.2.3.1). Catalysed by threonine synthase: thrC (BN159_3057), BN159_4885.

## Purine degradation, xanthine => urea (module M00546, complete in this genome)
1. Xanthine <=> Urate. Xanthine + NAD+ + H2O <=> Urate + NADH + H+ (R02103, EC 1.17.1.4). Catalysed by xanthine dehydrogenase YagR molybdenum-binding subunit: BN159_1656, BN159_8410; xanthine dehydrogenase YagS FAD-binding subunit: yagS1 (BN159_1657), yagS3 (BN159_8409); xanthine dehydrogenase YagT iron-sulfur-binding subunit: BN159_1658, BN159_8408.
2. Urate <=> 5-Hydroxyisourate. Urate + Oxygen + H2O <=> 5-Hydroxyisourate + Hydrogen peroxide (R02106, EC 1.7.3.3). Catalysed by urate oxidase: uox (BN159_2098).
3. 5-Hydroxyisourate <=> 5-Hydroxy-2-oxo-4-ureido-2,5-dihydro-1H-imidazole-5-carboxylate. 5-Hydroxyisourate + H2O <=> 5-Hydroxy-2-oxo-4-ureido-2,5-dihydro-1H-imidazole-5-carboxylate (R06601, EC 3.5.2.17). Catalysed by 5-hydroxyisourate hydrolase: BN159_2099.
4. 5-Hydroxy-2-oxo-4-ureido-2,5-dihydro-1H-imidazole-5-carboxylate <=> (S)-Allantoin. 5-Hydroxy-2-oxo-4-ureido-2,5-dihydro-1H-imidazole-5-carboxylate <=> (S)-Allantoin + CO2 (R06604, EC 4.1.1.97). Catalysed by 2-oxo-4-hydroxy-4-carboxy-5-ureidoimidazoline decarboxylase: BN159_2100, BN159_3543.
5. (S)-Allantoin <=> Allantoate. (S)-Allantoin + H2O <=> Allantoate (R02425, EC 3.5.2.5). Catalysed by allantoinase: allB (BN159_2067).
6. Allantoate <=> Urea. Allantoate + H2O <=> (S)-Ureidoglycolate + Urea (R02422, EC 3.5.3.4). Catalysed by allantoicase: alc (BN159_2066).

## Pyrimidine deoxyribonucleotide biosynthesis, UDP => dTTP (module M00938, complete in this genome)
1. UDP <=> dUDP. Reaction R02018 (nrdJ, nrdL, BN159_3151), as in step 7 of module M00053.
2. dUDP <=> dUTP. Reaction R02331 (ndk), as in step 8 of module M00053.
3. dUTP <=> dUMP. dUTP + H2O <=> dUMP + Diphosphate (R02100, EC 3.6.1.23). Catalysed by dUTP diphosphatase: dut (BN159_2587).
4. dUMP <=> dTMP. 5,10-Methylenetetrahydrofolate + dUMP + NADPH + H+ <=> Tetrahydrofolate + dTMP + NADP+ (R06613, EC 2.1.1.148). Catalysed by thymidylate synthase (FAD): thyX (BN159_2705).
5. dTMP <=> dTDP. ATP + dTMP <=> ADP + dTDP (R02094, EC 2.7.4.9). Catalysed by dTMP kinase: BN159_4110, BN159_8020.
6. dTDP <=> dTTP. ATP + dTDP <=> ADP + dTTP (R02093, EC 2.7.4.6). Catalysed by nucleoside-diphosphate kinase: ndk.

## Adenine ribonucleotide degradation, AMP => Urate (module M00958, complete in this genome)
1. AMP <=> IMP. Reaction R00181. No gene is listed for this step.
2. IMP <=> Inosine. IMP + H2O <=> Inosine + Orthophosphate (R01126, EC 3.1.3.5). Catalysed by 5'-nucleotidase: BN159_4783; 5'-nucleotidase: nagD (BN159_5429).
3. From the substrate of step 1: AMP <=> Adenosine. AMP + H2O <=> Adenosine + Orthophosphate (R00183, EC 3.1.3.5). Catalysed by 5'-nucleotidase: BN159_4783; 5'-nucleotidase: nagD.
4. Adenosine <=> Inosine. Adenosine + H2O <=> Inosine + Ammonia (R01560, EC 3.5.4.4). Catalysed by adenosine deaminase: add5 (BN159_3499), add4 (BN159_3748), add2 (BN159_8244); purine-nucleoside/S-methyl-5'-thioadenosine phosphorylase / adenosine deaminase: BN159_6361.
5. Inosine <=> Hypoxanthine. Inosine + Orthophosphate <=> Hypoxanthine + alpha-D-Ribose 1-phosphate (R01863, EC 2.4.2.1). Catalysed by purine-nucleoside phosphorylase: punA (BN159_3481); purine-nucleoside/S-methyl-5'-thioadenosine phosphorylase / adenosine deaminase: BN159_6361.
6. Hypoxanthine <=> Xanthine. Hypoxanthine + NAD+ + H2O <=> Xanthine + NADH + H+ (R01768, EC 1.17.1.4). Catalysed by xanthine dehydrogenase YagR molybdenum-binding subunit: BN159_1656, BN159_8410; xanthine dehydrogenase YagS FAD-binding subunit: yagS1, yagS3; xanthine dehydrogenase YagT iron-sulfur-binding subunit: BN159_1658, BN159_8408.
7. Xanthine <=> Urate. Reaction R02103 (BN159_1656, BN159_8410, yagS1, yagS3, BN159_1658, BN159_8408), as in step 1 of module M00546.

## Menaquinone biosynthesis, futalosine pathway (module M00930, complete in this genome)
1. Chorismate <=> 3-[(1-Carboxyvinyl)oxy]benzoate. Chorismate <=> 3-[(1-Carboxyvinyl)oxy]benzoate + H2O (R10666, EC 4.2.1.151). Catalysed by chorismate dehydratase: BN159_3876.
2. 3-[(1-Carboxyvinyl)oxy]benzoate <=> 6-Amino-6-deoxyfutalosine. S-Adenosyl-L-methionine + 3-[(1-Carboxyvinyl)oxy]benzoate + H2O <=> 6-Amino-6-deoxyfutalosine + L-Methionine + HCO3- (R10667, EC 2.5.1.120). Catalysed by aminodeoxyfutalosine synthase: BN159_3892.
3. 6-Amino-6-deoxyfutalosine <=> Futalosine. 6-Amino-6-deoxyfutalosine + H2O <=> Futalosine + Ammonia (R10695, EC 3.5.4.40). Catalysed by aminodeoxyfutalosine deaminase: add1 (BN159_2763).
4. Futalosine <=> Dehypoxanthine futalosine. Futalosine + H2O <=> Dehypoxanthine futalosine + Hypoxanthine (R08587, EC 3.2.2.26). Catalysed by futalosine hydrolase: BN159_4910.
5. Dehypoxanthine futalosine <=> Cyclic dehypoxanthine futalosine. Dehypoxanthine futalosine + S-Adenosyl-L-methionine <=> Cyclic dehypoxanthine futalosine + 5'-Deoxyadenosine + L-Methionine (R08588, EC 1.21.98.1). Catalysed by cyclic dehypoxanthinyl futalosine synthase: BN159_3829.
6. Cyclic dehypoxanthine futalosine <=> 1,4-Dihydroxy-6-naphthoate. Cyclic dehypoxanthine futalosine <=> 1,4-Dihydroxy-6-naphthoate + Glycerone (R08589, EC 4.1.99.29). Catalysed by 5,8-dihydroxy-2-naphthoate synthase: BN159_4909.

## Guanine ribonucleotide biosynthesis, IMP => GDP,GTP (module M00050, complete in this genome)
1. IMP <=> Xanthosine 5'-phosphate. IMP + NAD+ + H2O <=> Xanthosine 5'-phosphate + NADH + H+ (R01130, EC 1.1.1.205). Catalysed by IMP dehydrogenase: BN159_3648, guaB (BN159_3649).
2. Xanthosine 5'-phosphate <=> GMP. ATP + Xanthosine 5'-phosphate + Ammonia <=> AMP + Diphosphate + GMP (R01230, EC 6.3.5.2). Catalysed by GMP synthase (glutamine-hydrolysing): guaA (BN159_3633). Alternatively: ATP + Xanthosine 5'-phosphate + L-Glutamine + H2O <=> AMP + Diphosphate + GMP + L-Glutamate (R01231, EC 6.3.5.2). Catalysed by GMP synthase (glutamine-hydrolysing): guaA.
3. GMP <=> GDP. ATP + GMP <=> ADP + GDP (R00332, EC 2.7.4.8). Catalysed by guanylate kinase: gmk (BN159_7109), BN159_p70.
4. GDP <=> GTP. ATP + GDP <=> ADP + GTP (R00330, EC 2.7.4.6). Catalysed by nucleoside-diphosphate kinase: ndk.

## Pyrimidine ribonucleotide biosynthesis, UMP => UDP/UTP,CDP/CTP (module M00052, complete in this genome)
1. UMP <=> UDP. ATP + UMP <=> ADP + UDP (R00158, EC 2.7.4.22). Catalysed by uridylate kinase: pyrH (BN159_2783).
2. UDP <=> UTP. ATP + UDP <=> ADP + UTP (R00156, EC 2.7.4.6). Catalysed by nucleoside-diphosphate kinase: ndk.
3. UTP <=> CTP. ATP + UTP + Ammonia <=> ADP + Orthophosphate + CTP (R00571, EC 6.3.4.2). Catalysed by CTP synthase: pyrG (BN159_6769). Alternatively: ATP + UTP + L-Glutamine + H2O <=> ADP + Orthophosphate + CTP + L-Glutamate (R00573, EC 6.3.4.2). Catalysed by CTP synthase: pyrG.
4. CTP <=> CDP. ATP + CDP <=> ADP + CTP (R00570, EC 2.7.4.6). Catalysed by nucleoside-diphosphate kinase: ndk.

## Ectoine biosynthesis, aspartate => ectoine (module M00033, complete in this genome)
1. L-Aspartate <=> 4-Phospho-L-aspartate. Reaction R00480 (ask), as in step 1 of module M00016.
2. 4-Phospho-L-aspartate <=> L-Aspartate 4-semialdehyde. Reaction R02291 (asd1, asd3), as in step 2 of module M00016.
3. L-Aspartate 4-semialdehyde <=> L-2,4-Diaminobutanoate. L-Glutamate + L-Aspartate 4-semialdehyde <=> 2-Oxoglutarate + L-2,4-Diaminobutanoate (R06977, EC 2.6.1.76). Catalysed by diaminobutyrate-2-oxoglutarate transaminase: rhbA (BN159_2649), ectB (BN159_6650).
4. L-2,4-Diaminobutanoate <=> N(gamma)-Acetyldiaminobutyrate. L-2,4-Diaminobutanoate + Acetyl-CoA <=> N(gamma)-Acetyldiaminobutyrate + CoA (R06978, EC 2.3.1.178). Catalysed by L-2,4-diaminobutyric acid acetyltransferase: ectA (BN159_6651).
5. N(gamma)-Acetyldiaminobutyrate <=> Ectoine. N(gamma)-Acetyldiaminobutyrate <=> H2O + Ectoine (R06979, EC 4.2.1.108). Catalysed by L-ectoine synthase: ectC (BN159_6649).

## NAD biosynthesis, aspartate => quinolinate => NAD (module M00115, complete in this genome)
1. L-Aspartate <=> Iminoaspartate. L-Aspartate + Oxygen <=> Iminoaspartate + Hydrogen peroxide (R00481, EC 1.4.3.16). Catalysed by L-aspartate oxidase: nadB (BN159_4038).
2. Iminoaspartate <=> Quinolinate. Quinolinate + 2 H2O + Orthophosphate <=> Iminoaspartate + Glycerone phosphate (R04292, EC 2.5.1.72). Catalysed by quinolinate synthase: nadA (BN159_6273).
3. Quinolinate <=> Nicotinate D-ribonucleotide. Nicotinate D-ribonucleotide + Diphosphate + CO2 <=> Quinolinate + 5-Phospho-alpha-D-ribose 1-diphosphate (R03348, EC 2.4.2.19). Catalysed by nicotinate-nucleotide pyrophosphorylase (carboxylating): nadC (BN159_4037).
4. Nicotinate D-ribonucleotide <=> Deamino-NAD+. ATP + Nicotinate D-ribonucleotide <=> Diphosphate + Deamino-NAD+ (R03005, EC 2.7.7.18). Catalysed by nicotinate-nucleotide adenylyltransferase: nadD (BN159_5714).
5. Deamino-NAD+ <=> NAD+. ATP + Deamino-NAD+ + L-Glutamine + H2O <=> AMP + Diphosphate + NAD+ + L-Glutamate (R00257, EC 6.3.5.1). Catalysed by NAD+ synthase (glutamine-hydrolysing): nadE2 (BN159_6180).

## Pantothenate biosynthesis, valine/L-aspartate => pantothenate (module M00119, complete in this genome)
1. L-Valine <=> 3-Methyl-2-oxobutanoic acid. Reaction R01214 (ilvE, BN159_6761, BN159_7039), as in step 5 of module M00019.
2. 3-Methyl-2-oxobutanoic acid <=> 2-Dehydropantoate. 5,10-Methylenetetrahydrofolate + 3-Methyl-2-oxobutanoic acid + H2O <=> Tetrahydrofolate + 2-Dehydropantoate (R01226, EC 2.1.2.11). Catalysed by 3-methyl-2-oxobutanoate hydroxymethyltransferase: panB (BN159_6175).
3. 2-Dehydropantoate <=> (R)-Pantoate. (R)-Pantoate + NADP+ <=> 2-Dehydropantoate + NADPH + H+ (R02472, EC 1.1.1.169). Catalysed by 2-dehydropantoate 2-reductase: BN159_1871, BN159_2243, BN159_6007.
4. New starting compound: L-Aspartate <=> beta-Alanine. L-Aspartate <=> beta-Alanine + CO2 (R00489, EC 4.1.1.11, 4.1.1.15). Catalysed by aspartate 1-decarboxylase: panD (BN159_1481); glutamate decarboxylase: BN159_4069.
5. (R)-Pantoate + beta-Alanine <=> Pantothenate. ATP + (R)-Pantoate + beta-Alanine <=> AMP + Diphosphate + Pantothenate (R02473, EC 6.3.2.1). Catalysed by pantoate--beta-alanine ligase: panC (BN159_4039).

## Coenzyme A biosynthesis, pantothenate => CoA (module M00120, complete in this genome)
1. Pantothenate <=> D-4'-Phosphopantothenate. ATP + Pantothenate <=> ADP + D-4'-Phosphopantothenate (R03018, EC 2.7.1.33). Catalysed by type I pantothenate kinase: coaA (BN159_3684); type III pantothenate kinase: coaX (BN159_4036).
2. D-4'-Phosphopantothenate <=> (R)-4'-Phosphopantothenoyl-L-cysteine. CTP + D-4'-Phosphopantothenate + L-Cysteine <=> CMP + Diphosphate + (R)-4'-Phosphopantothenoyl-L-cysteine (R04231, EC 6.3.2.5). Catalysed by phosphopantothenoylcysteine decarboxylase / phosphopantothenate---cysteine ligase: coaBC (BN159_7111).
3. (R)-4'-Phosphopantothenoyl-L-cysteine <=> Pantetheine 4'-phosphate. (R)-4'-Phosphopantothenoyl-L-cysteine <=> Pantetheine 4'-phosphate + CO2 (R03269, EC 4.1.1.36). Catalysed by phosphopantothenoylcysteine decarboxylase / phosphopantothenate---cysteine ligase: coaBC.
4. Pantetheine 4'-phosphate <=> Dephospho-CoA. ATP + Pantetheine 4'-phosphate <=> Diphosphate + Dephospho-CoA (R03035, EC 2.7.7.3). Catalysed by pantetheine-phosphate adenylyltransferase: coaD (BN159_2825).
5. Dephospho-CoA <=> CoA. ATP + Dephospho-CoA <=> ADP + CoA (R00130, EC 2.7.1.24). Catalysed by dephospho-CoA kinase: coaE (BN159_6475).

## Biotin biosynthesis, pimeloyl-ACP/CoA => biotin (module M00123, complete in this genome)
1. Pimeloyl-[acyl-carrier protein] <=> 8-Amino-7-oxononanoate. Pimeloyl-[acyl-carrier protein] + L-Alanine <=> 8-Amino-7-oxononanoate + Acyl-carrier protein + CO2 (R10124, EC 2.3.1.47). Catalysed by 8-amino-7-oxononanoate synthase: BN159_7343.
2. New starting compound: Pimeloyl-CoA <=> 8-Amino-7-oxononanoate. Pimeloyl-CoA + L-Alanine <=> 8-Amino-7-oxononanoate + CoA + CO2 (R03210, EC 2.3.1.47). Catalysed by 8-amino-7-oxononanoate synthase: BN159_7343.
3. 8-Amino-7-oxononanoate <=> 7,8-Diaminononanoate. S-Adenosyl-L-methionine + 8-Amino-7-oxononanoate <=> S-Adenosyl-4-methylthio-2-oxobutanoate + 7,8-Diaminononanoate (R03231, EC 2.6.1.62). Catalysed by adenosylmethionine---8-amino-7-oxononanoate aminotransferase: bioA (BN159_7341).
4. 7,8-Diaminononanoate <=> Dethiobiotin. ATP + 7,8-Diaminononanoate + CO2 <=> ADP + Orthophosphate + Dethiobiotin (R03182, EC 6.3.3.3). Catalysed by dethiobiotin synthetase: bioD (BN159_7340).
